partial TCA cycle (obligate autotrophs) in an organism or community that the file does not name
Subsystem of 382_genome (pavan-kumar-s/community_modelling), a genome-scale metabolic model of an organism or community that the file does not name. It holds 27 reactions and 17 genes.

1. phosphate:oxaloacetate carboxy-lyase (adding phosphate;phosphoenolpyruvate-forming), EC 4.1.1.31
   H2O + CO2 + Phosphoenolpyruvate → Phosphate + H+ + Oxaloacetate  (cytosol)
   Genes: NODE_1_2738444_2735796

2. acetyl-CoA:oxaloacetate C-acetyltransferase (thioester-hydrolysing), EC 2.3.3.16, 2.3.3.1, 4.1.3.7
   H2O + Acetyl-CoA + Oxaloacetate → H+ + CoA + Citrate  (cytosol)
   Genes: NODE_1_3996750_3995470 or NODE_1_3654592_3655755

3. citrate hydroxymutase, EC 4.2.1.3, 4.2.1.4
   Citrate ⇌ Isocitrate  (cytosol)
   Genes: (NODE_1_3422204_3424792 or NODE_2_492966_495638) and NODE_3_21858_23999

4. Isocitrate:NADP+ oxidoreductase (decarboxylating), EC 1.1.1.42
   NADP + Isocitrate → CO2 + 2-Oxoglutarate + NADPH  (cytosol)
   Genes: NODE_2_303293_304531

5. Isocitrate:NADP+ oxidoreductase (decarboxylating), EC 1.1.1.42
   NADP + Isocitrate ⇌ H+ + NADPH + Oxalosuccinate  (cytosol)
   Genes: NODE_2_303293_304531

6. oxalosuccinate carboxy-lyase (2-oxoglutarate-forming), EC 1.1.1.42
   H+ + Oxalosuccinate → CO2 + 2-Oxoglutarate  (cytosol)
   Genes: NODE_2_303293_304531

7. Isocitrate:NADP+ oxidoreductase, EC 1.1.1.42
   NADP + D-threo-Isocitric acid ⇌ H+ + NADPH + Oxalosuccinate  (cytosol)
   Genes: NODE_2_303293_304531

8. Isocitrate:NADP+ oxidoreductase, EC 1.1.1.42
   NADP + D-erythro-Isocitric acid ⇌ H+ + NADPH + Oxalosuccinate  (cytosol)
   Genes: NODE_2_303293_304531

9. isocitrate hydro-lyase (cis-aconitate-forming), EC 4.2.1.3, 4.2.1.4
   Isocitrate ⇌ H2O + cis-Aconitate  (cytosol)
   Genes: (NODE_1_3422204_3424792 or NODE_2_492966_495638) and NODE_3_21858_23999

10. citrate hydro-lyase (cis-aconitate-forming), EC 4.2.1.3, 4.2.1.4
   Citrate ⇌ H2O + cis-Aconitate  (cytosol)
   Genes: (NODE_1_3422204_3424792 or NODE_2_492966_495638) and NODE_3_21858_23999

11. isocitrate hydro-lyase (cis-aconitate-forming), EC 4.2.1.3, 4.2.1.4
   D-threo-Isocitric acid ⇌ H2O + cis-Aconitate  (cytosol)
   Genes: (NODE_1_3422204_3424792 or NODE_2_492966_495638) and NODE_3_21858_23999

12. isocitrate hydro-lyase (cis-aconitate-forming), EC 4.2.1.3, 4.2.1.4
   D-erythro-Isocitric acid ⇌ H2O + cis-Aconitate  (cytosol)
   Genes: (NODE_1_3422204_3424792 or NODE_2_492966_495638) and NODE_3_21858_23999

13. citrate hydroxymutase, EC 4.2.1.3, 4.2.1.4
   Citrate ⇌ D-threo-Isocitric acid  (cytosol)
   Genes: (NODE_1_3422204_3424792 or NODE_2_492966_495638) and NODE_3_21858_23999

14. Isocitrate:NADP+ oxidoreductase (decarboxylating), EC 1.1.1.42
   NADP + D-threo-Isocitric acid → CO2 + 2-Oxoglutarate + NADPH  (cytosol)
   Genes: NODE_2_303293_304531

15. citrate hydroxymutase, EC 4.2.1.3, 4.2.1.4
   Citrate ⇌ D-erythro-Isocitric acid  (cytosol)
   Genes: (NODE_1_3422204_3424792 or NODE_2_492966_495638) and NODE_3_21858_23999

16. Isocitrate:NADP+ oxidoreductase (decarboxylating), EC 1.1.1.42
   NADP + D-erythro-Isocitric acid → CO2 + 2-Oxoglutarate + NADPH  (cytosol)
   Genes: NODE_2_303293_304531

17. (S)-Malate:oxygen oxidoreductase, EC 1.1.5.4, 1.1.3.3
   O2 + L-Malate → H2O2 + Oxaloacetate  (cytosol)
   Genes: NODE_1_855890_854247

18. (S)-malate hydro-lyase (fumarate-forming), EC 4.2.1.2
   L-Malate ⇌ H2O + Fumarate  (cytosol)
   Genes: NODE_1_2952365_2950722 or NODE_1_181514_179871 or NODE_1_179725_178328 or NODE_1_3021253_3019820

19. fumarate reductase, EC 1.3.5.1
   Fumarate + Menaquinol 8 → Succinate + Menaquinone 8  (cytosol)
   Genes: NODE_1_3032385_3031993 and (NODE_1_3999971_4000684 or NODE_1_3998189_3999952 or NODE_1_3034829_3033183)

20. fumarate reductase complex (i.e. FRD, involved in anaerobic respiration, repressed in aerobic respiration), EC 1.3.5.1
   Succinate + Ubiquinone-8 → Fumarate + Ubiquinol-8  (cytosol)
   Genes: NODE_1_3999971_4000684 or NODE_1_3034835_3033189 or NODE_1_3998189_3999952

21. fumarate reductase, EC 1.3.5.1
   Fumarate + 2-Demethylmenaquinol 8 → Succinate + 2-Demethylmenaquinone 8  (cytosol)
   Genes: NODE_1_3032385_3031993 and (NODE_1_3999971_4000684 or NODE_1_3998189_3999952 or NODE_1_3034829_3033183)

22. Succinic dehydrogenase, EC 1.3.5.1
   Succinate + Ubiquinone-6 → Fumarate + Ubiquinol-6  (cytosol)
   Genes: NODE_1_3999971_4000684 or NODE_1_3034835_3033189 or NODE_1_3998189_3999952

23. succinate dehydrogenase (menaquinol 7:0 proton), EC 1.3.5.1
   Fumarate [cytosol] + mql7 [extracellular space] ⇌ Succinate [cytosol] + Menaquinone 7 [extracellular space]
   Genes: NODE_1_3032385_3031993 and (NODE_1_3999971_4000684 or NODE_1_3998189_3999952 or NODE_1_3034829_3033183)

24. succinate dehydrogenase (methylmenaquinol 7: 0proton), EC 1.3.5.1
   Fumarate [cytosol] + methymenaquinol 7 [extracellular space] → Succinate [cytosol] + methylmenaquinone 7 [extracellular space]
   Genes: NODE_1_3032385_3031993 and (NODE_1_3999971_4000684 or NODE_1_3998189_3999952 or NODE_1_3034829_3033183)

25. Malate dehydrogenase (menaquinone 8 as acceptor), EC 1.1.5.4, 1.1.3.3
   L-Malate + Menaquinone 8 → Oxaloacetate + Menaquinol 8  (cytosol)
   Genes: NODE_1_855890_854247

26. FAD-dependent malate dehydrogenase, EC 1.1.5.4, 1.1.3.3
   L-Malate + Ubiquinone-8 → Oxaloacetate + Ubiquinol-8  (cytosol)
   Genes: NODE_1_855890_854247

27. MDH4, EC 1.1.5.4, 1.1.3.3
   L-Malate + Menaquinone6 → Oxaloacetate + Menaquinol6  (cytosol)
   Genes: NODE_1_855890_854247

Genes: NODE_2_303293_304531, NODE_1_2738444_2735796, NODE_1_3996750_3995470, NODE_1_3654592_3655755, NODE_1_855890_854247, NODE_1_2952365_2950722, NODE_1_181514_179871, NODE_1_179725_178328, NODE_1_3021253_3019820, NODE_1_3422204_3424792, NODE_2_492966_495638, NODE_3_21858_23999, NODE_1_3032385_3031993, NODE_1_3999971_4000684, NODE_1_3998189_3999952, NODE_1_3034829_3033183, NODE_1_3034835_3033189